AGORA2 Streptococcus agalactiae GB00654: Methionine and cysteine metabolism
Organism: Streptococcus agalactiae GB00654
24 reactions and 28 genes.

reaction | equation | compartment | EC | gene rule | PMID
HSERTA: homoserine O-trans-acetylase | Acetyl-CoA + L-homoserine ⇌ O-Acetyl-L-homoserine + Coenzyme A | cytosol | 2.3.1.31 | - | -
AHSERL3: O-Acetyl-L-homoserine acetate-lyase | O-Acetyl-L-homoserine + Reduced thioredoxin + thiosulfate(2-) ⇌ Acetate + proton + L-homocysteine + Sulfite + Oxidized thioredoxin | cytosol | 2.5.1.49 | - | -
CYSS3r: cysteine synthase (Thiosulfate) | O-Acetyl-L-serine + Reduced thioredoxin + thiosulfate(2-) ⇌ Acetate + L-cysteine + proton + Sulfite + Oxidized thioredoxin | cytosol | 2.5.1.47 | SAG0337_RS119660 | -
CYSDS: Cysteine Desulfhydrase | L-cysteine + Water → Hydrogen sulfide + Ammonium + Pyruvate | cytosol | 4.4.1.1 | SAG0337_RS120200 | -
CYSS: cysteine synthase | O-Acetyl-L-serine + Hydrogen sulfide → Acetate + L-cysteine + proton | cytosol | 2.5.1.47 | 1154928.3.242_5.peg | -
SLBSL: 3-sulfolactate bisulfite-lyase | 3-Sulfolactate ⇌ proton + Pyruvate + Sulfite | cytosol | - | SAG0337_RS120355 or WP_001116201.1 | -
HMR_6515: 3-Mercaptopyruvate:Cyanide Sulfurtransferase | 3-mercaptopyruvate + Sulfite → Pyruvate + thiosulfate(2-) | cytosol | 2.8.1.2 | SAG0337_RS112225 or WP_000009965.1 | -
METSOXR1r: L-methionine-S-oxide reductase, reversible | L-Methionine Sulfoxide + Reduced thioredoxin ⇌ Water + L-methionine + Oxidized thioredoxin | cytosol | 1.8.4.13, 1.8.4.14 | SAG0337_RS120485 | -
METAT: Methionine Adenosyltransferase | ATP + Water + L-methionine → S-Adenosyl-L-methionine + hydrogenphosphate + Diphosphate | cytosol | 2.5.1.6 | SAG0337_RS111850 | -
5MTHCYST: Methyltransferase | 5 Methyltetrahydropteroyltri L glutamate + S-Adenosyl-L-homocysteine + proton ⇌ S-Adenosyl-L-methionine + Tetrahydropteroyltri L glutamate | cytosol | 2.1.1.- | SAG0337_RS113790 | -
AMTH3A3CPT: S-adenosyl-L-methionine:S-adenosyl-L-methionine 3-amino-3-carboxypropyltransferase | 3 S-Adenosyl-L-methionine ⇌ 3 5-Methylthioadenosine + 4 proton + Nicotianamine | cytosol | - | SAG0337_RS119660 | -
HCYSMT: homocysteine S-methyltransferase | S-Adenosyl-L-methionine + L-homocysteine → S-Adenosyl-L-homocysteine + proton + L-methionine | cytosol | 2.1.1.10 | 1154928.3.1629.peg | -
AHC: Adenosylhomocysteinase | S-Adenosyl-L-homocysteine + Water ⇌ Adenosine + L-homocysteine | cytosol | 3.3.1.1 | SAG0337_RS117470 or WP_000128170.1 or WP_000158744.1 | -
CYSTS: Cystathionine Beta-Synthase | L-homocysteine + L-serine → L-cystathionine + Water | cytosol | 4.2.1.22 | 1154928.3.242_5.peg | -
CYSTL: cystathionine b-lyase | L-cystathionine + Water → L-homocysteine + Ammonium + Pyruvate | cytosol | 4.4.1.8 | 1154928.3.128_18.peg | -
HCYSMT2: Homocysteine Methyltransferase | L-homocysteine + S-Methyl-L-methionine → proton + 2 L-methionine | cytosol | 2.1.1.10 | SAG0337_RS112980 or WP_000532340.1 | -
METSr: 5-MethyltetrahydrofolateL-homocysteine S-methyltransferase | 5-Methyltetrahydrofolate + L-homocysteine ⇌ proton + L-methionine + 5,6,7,8-Tetrahydrofolate | cytosol | 2.1.1.13 | - | -
MTHPTGHM: 5 methyltetrahydropteroyltriglutamate homocysteine S methyltransferase | 5 Methyltetrahydropteroyltri L glutamate + L-homocysteine → L-methionine + Tetrahydropteroyltri L glutamate | cytosol | 2.1.1.14 | 1154928.3.1463_18.peg | -
AHCYSNS_r: S-adenosylhomocysteine nucleosidase reversible | S-Adenosyl-L-homocysteine + Water ⇌ Adenine + S-Ribosyl-L-homocysteine | cytosol | 3.2.2.9 | SAG0337_RS118145 and SAG0337_RS118145 | -
RHCCE: S-ribosylhomocysteine cleavage enzyme | S-Ribosyl-L-homocysteine → 4,5-dihydroxy-2,3-pentanedione + L-homocysteine | cytosol | 4.4.1.21 | SAG0337_RS119520 or WP_000159882.1 | -
MCLOR: 3-Mercaptolactate:NAD+ Oxidoreductase | 3-Mercaptolactate + Nicotinamide adenine dinucleotide ⇌ proton + 3-mercaptopyruvate + Nicotinamide adenine dinucleotide - reduced | cytosol | 1.1.1.27 | SAG0337_RS116830 or QOR44_RS04470 or WP_000197055.1 or SAG0337_RS120035 | -
MCPST: 3-Mercaptopyruvate Sulfurtransferase | hydrogen cyanide + 3-mercaptopyruvate → proton + Pyruvate + thiocyanate | cytosol | 2.8.1.2 | SAG0337_RS112225 or WP_000009965.1 | -
SERATi: Serine acetyltransferase (EC 2.3.1.30) | Acetyl-CoA + L-serine → O-Acetyl-L-serine + Coenzyme A | cytosol | 2.3.1.30 | 1154928.3.1088_1.peg | -
r0060: L-Serine Ammonia-Lyase Ec:4.3.1.17 | L-serine → Ammonium + Pyruvate | cytosol | 4.3.1.17 | SAG0337_RS114925 and SAG0337_RS114930 | -